Cardiolipin Biosynthesis CL(12:0/12:0/19:0/i-24:0) (SMP0263517)

Organism: Mus musculus
Category: Metabolite Pathway / Metabolic

Summary
Cardiolipin (CL) is an important component of the inner mitochondrial membrane where it constitutes about 20% of the total lipid composition. It is essential for the optimal function of numerous enzymes that are involved in mitochondrial energy metabolism (Wikipedia). Cardiolipin biosynthesis occurs mainly in the mitochondria, but there also exists an alternative synthesis route for CDP-diacylglycerol that takes place in the endoplasmic reticulum. This second route may supplement this pathway. All membrane-localized enzymes are coloured dark green in the image. First, dihydroxyacetone phosphate (or glycerone phosphate) from glycolysis is used by the cytosolic enzyme glycerol-3-phosphate dehydrogenase [NAD(+)] to synthesize sn-glycerol 3-phosphate. Second, the mitochondrial outer membrane enzyme glycerol-3-phosphate acyltransferase esterifies an acyl-group to the sn-1 position of sn-glycerol 3-phosphate to form 1-acyl-sn-glycerol 3-phosphate (lysophosphatidic acid or LPA). Third, the enzyme 1-acyl-sn-glycerol-3-phosphate acyltransferase converts LPA into phosphatidic acid (PA or 1,2-diacyl-sn-glycerol 3-phosphate) by esterifying an acyl-group to the sn-2 position of the glycerol backbone. PA is then transferred to the inner mitochondrial membrane to continue cardiolipin synthesis. Fourth, magnesium-dependent phosphatidate cytidylyltransferase catalyzes the conversion of PA into CDP-diacylglycerol. Fifth, CDP-diacylglycerol--glycerol-3-phosphate 3-phosphatidyltransferase synthesizes phosphatidylglycerophosphate (PGP). Sixth, phosphatidylglycerophosphatase and protein-tyrosine phosphatase dephosphorylates PGP to form phosphatidylglycerol (PG). Last, cardiolipin synthase catalyzes the synthesis of cardiolipin by transferring a phosphatidyl group from a second CDP-diacylglycerol to PG. It requires a divalent metal cation cofactor.

References
PMID 3027100, PMID 3755721, PMID 3015943, PMID 1721057, PMID 16682971, PMID 16141072